Path2Models BMID000000140781: Synthesis and degradation of ketone bodies
Organism: Desulfobacterium autotrophicum (strain ATCC 43914 / DSM 3382 / HRM2)
3 reactions and 8 genes.
The model assigns no subsystems; reactions are grouped by the KEGG pathway of their KEGG reaction, so a group may be only a fragment of its pathway. Arrows are two-way because the pipeline did not curate directions.

reaction | equation | compartment | EC | gene rule | PMID
Acetyl-CoA:acetyl-CoA C-acetyltransferase | CoA + acetoacetyl-CoA(4-) ⇌ 2 acetyl-CoA(4-) | intracellular | 2.3.1.16, 2.3.1.9 | HRM2_07720 or HRM2_10040 or HRM2_36610 or HRM2_45290 | -
(S)-3-hydroxy-3-methylglutaryl-CoA acetoacetate-lyase (acetyl-CoA-forming) | acetoacetate + acetyl-CoA(4-) ⇌ (3S)-3-hydroxy-3-methylglutaryl-CoA(5-) | intracellular | 4.1.3.4 | HRM2_21340 or MetaCyc_GHLR_997_MONOMER or MetaCyc_GHLR_2133_MONOMER | -
(R)-3-Hydroxybutanoate:NAD+ oxidoreductase | (R)-3-hydroxybutanoate + NAD(+) ⇌ H(+) + NADH(2-) + acetoacetate | intracellular | 1.1.1.30 | HRM2_27420 | -